One subsystem of F_prausnitzii_A2165 (cumbof/muODE), a genome-scale metabolic model of an organism or community that the file does not name: 4 reactions and 2 genes.

1. L-methionine methanethiol-lyase (deaminating;2-oxobutanoate-forming), EC 4.4.1.11
   H2O + L-Methionine -> NH3 + MTTL + 2-Oxobutyrate  (cytosol)
   Genes: CP022479_1_1956 or CP022479_1_2136

2. Selenomethionine methanethiol-lyase (deaminating), EC 4.4.1.1, 4.4.1.28
   H2O + Selenomethionine <-> NH3 + 2-Oxobutyrate + Methaneselenol  (cytosol)
   Genes: CP022479_1_1956 or CP022479_1_2136

3. L-methionine methanethiol-lyase, EC 4.4.1.11
   L-Methionine <-> MTTL + 2-Aminobut-2-enoate  (cytosol)
   Genes: CP022479_1_1956 or CP022479_1_2136

4. 2-Aminobut-2-enoate aminohydrolase (spontaneous), EC 4.4.1.1, 4.4.1.28
   H2O + 2-Aminobut-2-enoate -> NH3 + 2-Oxobutyrate  (cytosol)
   Genes: CP022479_1_1956 or CP022479_1_2136

Subsystem: dimethyl sulfide biosynthesis from methionine